76123.5 (emmamglass/PATHGENN): Chlorocyclohexane and chlorobenzene degradation
Organism: Hoylesella enoeca
9 reactions and 4 genes.
The model file names no subsystems; reactions are grouped by the subsystem or pathway that their identifiers have in BiGG, VMH, KEGG or MetaCyc, so a group may be only a fragment of its pathway.
The model names genes by KEGG entries, such as thc:TCCBUS3UF1_17280. These are probably homologs, not this organism's own genes.

1. 4-carboxymethylenebut-2-en-4-olide lactonohydrolase (rxn38509_c), EC 3.1.1.45
   trans-4-Carboxymethylenebut-2-en-4-olide + H2O ⇌ Maleylacetate + H+  (cytosol)
   Genes: thc:TCCBUS3UF1_17280 or llu:AKJ09_01258 or sand:H3309_06315

2. 4-Carboxymethylenebut-2-en-4-olide lactonohydrolase (rxn38059_c), EC 3.1.1.45
   4-Carboxymethylenebut-2-en-4-olide + H2O ⇌ H+ + Maleylacetate  (cytosol)
   Genes: thc:TCCBUS3UF1_17280 or llu:AKJ09_01258 or sand:H3309_06315

3. 4-carboxymethylenebut-2-en-4-olide lactonohydrolase (rxn04650_c), EC 3.1.1.45
   2,5-Dichloro-carboxymethylenebut-2-en-4-olide + H2O → 2,5-Dichloro-4-oxohex-2-enedioate + H+  (cytosol)
   Genes: thc:TCCBUS3UF1_17280 or llu:AKJ09_01258 or sand:H3309_06315

4. 2,3,5-trichlorodienelactone lactonohydrolase (rxn15998_c), EC 3.1.1.45
   2,3,5-Trichlorodienelactone + H2O → 2,3,5-Trichloromaleylacetate + H+  (cytosol)
   Genes: thc:TCCBUS3UF1_17280 or llu:AKJ09_01258 or sand:H3309_06315

5. Protoanemonin lactonohydrolase (rxn03800_c), EC 3.1.1.45
   Protoanemonin + H2O ⇌ cis-Acetylacrylate + H+  (cytosol)
   Genes: thc:TCCBUS3UF1_17280 or llu:AKJ09_01258 or sand:H3309_06315

6. 1,3,4,6-Tetrachloro-1,4-cyclohexadiene chlorohydrolase (rxn20040_c), EC 3.8.1.5
   1,3,4,6-Tetrachloro-1,4-cyclohexadiene + H2O ⇌ H+ + Cl- + 2,4,5-Trichloro-2,5-cyclohexadiene-1-ol  (cytosol)
   Genes: dia:Dtpsy_1592

7. LINB2-RXN (rxn20041_c), EC 3.8.1.5
   2,4,5-Trichloro-2,5-cyclohexadiene-1-ol + H2O ⇌ Cl- + 2,5-Dichloro-2,5-cyclohexadiene-1,4-diol + H+  (cytosol)
   Genes: dia:Dtpsy_1592

8. beta-hexachlorocyclohexane halidohydrolase (rxn07484_c), EC 3.8.1.5
   beta-BHC + H2O ⇌ beta-2,3,4,5,6-Pentachlorocyclohexanol + H+ + Cl-  (cytosol)
   Genes: dia:Dtpsy_1592

9. beta-2,3,4,5,6-Pentachlorocyclohexanol halidohydrolase (rxn07485_c), EC 3.8.1.5
   H2O + beta-2,3,4,5,6-Pentachlorocyclohexanol ⇌ beta-2,3,5,6-Tetrachloro-1,4-cyclohexanediol + H+ + Cl-  (cytosol)
   Genes: dia:Dtpsy_1592